Cardiolipin Biosynthesis CL(i-13:0/14:0/i-20:0/i-22:0) (PW233366)

Organism: Homo sapiens
Category: Metabolic

Summary
Cardiolipin (CL) is an important component of the inner mitochondrial membrane where it constitutes about 20% of the total lipid composition. It is essential for the optimal function of numerous enzymes that are involved in mitochondrial energy metabolism (Wikipedia). Cardiolipin biosynthesis occurs mainly in the mitochondria, but there also exists an alternative synthesis route for CDP-diacylglycerol that takes place in the endoplasmic reticulum. This second route may supplement this pathway. All membrane-localized enzymes are coloured dark green in the image. First, dihydroxyacetone phosphate (or glycerone phosphate) from glycolysis is used by the cytosolic enzyme glycerol-3-phosphate dehydrogenase [NAD(+)] to synthesize sn-glycerol 3-phosphate. Second, the mitochondrial outer membrane enzyme glycerol-3-phosphate acyltransferase esterifies an acyl-group to the sn-1 position of sn-glycerol 3-phosphate to form 1-acyl-sn-glycerol 3-phosphate (lysophosphatidic acid or LPA). Third, the enzyme 1-acyl-sn-glycerol-3-phosphate acyltransferase converts LPA into phosphatidic acid (PA or 1,2-diacyl-sn-glycerol 3-phosphate) by esterifying an acyl-group to the sn-2 position of the glycerol backbone. PA is then transferred to the inner mitochondrial membrane to continue cardiolipin synthesis. Fourth, magnesium-dependent phosphatidate cytidylyltransferase catalyzes the conversion of PA into CDP-diacylglycerol. Fifth, CDP-diacylglycerol--glycerol-3-phosphate 3-phosphatidyltransferase synthesizes phosphatidylglycerophosphate (PGP). Sixth, phosphatidylglycerophosphatase and protein-tyrosine phosphatase dephosphorylates PGP to form phosphatidylglycerol (PG). Last, cardiolipin synthase catalyzes the synthesis of cardiolipin by transferring a phosphatidyl group from a second CDP-diacylglycerol to PG. It requires a divalent metal cation cofactor.

Reactions among these elements
1. Dihydroxyacetone phosphate + NADH => Glycerol 3-phosphate + NAD; catalyst: Glycerol-3-phosphate dehydrogenase [NAD(+)], cytoplasmic (GPD1)
2. Isotridecanoyl-CoA + Glycerol 3-phosphate => Coenzyme A + LysoPA(i-13:0/0:0); catalyst: Glycerol-3-phosphate acyltransferase (GPAM)

Proteins
Glycerol-3-phosphate dehydrogenase [NAD(+)], cytoplasmic (GPD1, P21695); 1-Acyl-sn-glycerol-3-phosphate acyltransferase epsilon (AGPAT5, Q9NUQ2); Phosphatidate cytidylyltransferase 2 (CDS2, O95674); CDP-diacylglycerol--glycerol-3-phosphate 3-phosphatidyltransferase, mitochondrial (PGS1, Q32NB8); Phosphatidylglycerophosphatase and protein-tyrosine phosphatase 1 (PTPMT1, Q8WUK0); Cardiolipin synthase (CRLS1, Q9UJA2); Glycerol-3-phosphate acyltransferase

Genes in the diagram
GPAM

Metabolites
CDP-DG(i-20:0/i-22:0); Coenzyme A; Cytidine monophosphate; Cytidine triphosphate; Dihydroxyacetone phosphate; Glycerol 3-phosphate; Hydrogen Ion; Isotridecanoyl-CoA; LysoPA(i-13:0/0:0); NAD; NADH; PG(16:0/16:0); Phosphate; Pyrophosphate; Tetradecanoyl-CoA ; Water

References
PMID 16678169, PMID 21173190, PMID 22409430, PMID 16460752